A KEGG organism pathway
Organism: Bacillus subtilis subsp. subtilis RO-NN-1 (Prokaryotes > Bacteria > Bacilli > Bacillus)
Genes are placed on KEGG's reference pathway by orthology. The organism may not use every step.

Reaction sequence 1
Step 1: Nitrate => Nitrite. Nitrite + Acceptor + H2O <=> Nitrate + Reduced acceptor (R00798, EC 1.7.99.-). Catalysed by nitrate reductase / nitrite oxidoreductase, alpha subunit: I33_3874; nitrate reductase / nitrite oxidoreductase, beta subunit: narH (I33_3873); assimilatory nitrate reductase catalytic subunit: I33_0376; nitrate reductase gamma subunit: narI (I33_3871).
Step 2: Nitrite => Ammonia. Ammonia + 3 NAD+ + 2 H2O <=> Nitrite + 3 NADH + 3 H+ (R00787, EC 1.7.1.4). Catalysed by nitrite reductase [NAD(P)H] small subunit: nirD (I33_0374); nitrite reductase [NAD(P)H] large subunit: I33_0375, I33_0377. Alternatively: Ammonia + 3 NADP+ + 2 H2O <=> Nitrite + 3 NADPH + 3 H+ (R00789, EC 1.7.1.4). Catalysed by nitrite reductase [NAD(P)H] small subunit: nirD; nitrite reductase [NAD(P)H] large subunit: I33_0375, I33_0377.

Further reactions
* Nitrate => Nitrite. Nitrate + Hydroquinone <=> Nitrite + Quinone + H2O (R09497, EC 1.7.5.1). Catalysed by nitrate reductase / nitrite oxidoreductase, alpha subunit: I33_3874; nitrate reductase / nitrite oxidoreductase, beta subunit: narH; nitrate reductase gamma subunit: narI.

Name of this pathway: Nitrogen cycle - Bacillus subtilis subsp. subtilis RO-NN-1
KEGG pathway bsr01310
Class: Pathway map

Modules complete in this genome
* Assimilatory nitrate reduction, nitrate => ammonia (M00531)
